One subsystem of output_pathwaytools_ec042 (PaulineGHG/aucomana), a genome-scale metabolic model of an organism or community that the file does not name: 6 reactions and 9 genes.

1. aconitate hydratase 1 (citrate hydro-lyase 1)
   citrate ⇌ cis-aconitate + H2O  (cytosol)
   Genes: (EC042_0790) or (EC042_1401) or (EC042_0117)

2. cis-aconitate hydratase
   cis-aconitate + H2O ⇌ D-threo-isocitrate  (cytosol)
   Genes: (EC042_0790) or (EC042_1401) or (EC042_0117)

3. isocitrate lyase
   D-threo-isocitrate ⇌ succinate + glyoxylate  (cytosol)
   Genes: EC042_4377

4. malate synthase A
   glyoxylate + acetyl-CoA + H2O → H+ + (S)-malate + coenzyme A  (cytosol)
   Genes: (EC042_4376) or (EC042_3258)

5. NAD-dependent malic enzyme
   (S)-malate + NAD+ ⇌ oxaloacetate + NADH + H+  (cytosol)
   Genes: (EC042_3521) or (EC042_1612)

6. citrate synthase
   acetyl-CoA + H2O + oxaloacetate → citrate + coenzyme A + H+  (cytosol)
   Genes: EC042_0737

Subsystem: glyoxylate cycle